Lactobacillus casei strain AMBR2 (Tjmoutinho/Lactobacillus): Glyoxylate and dicarboxylate metabolism
Organism: Lacticaseibacillus casei
7 reactions and 7 genes.
The model file names no subsystems; reactions are grouped by the subsystem or pathway that their identifiers have in BiGG, VMH, KEGG or MetaCyc, so a group may be only a fragment of its pathway.

1. (R)-Glycerate:NAD+ oxidoreductase (rxn01280_c), EC 1.1.1.60
   NAD + Glycerate <=> NADH + H+ + Tartronate semialdehyde  (cytosol)
   Genes: 1582__SBML_DOTeSBML_DOT__peg_._91 or 1582__SBML_DOTeSBML_DOT__peg_._91

2. (R)-Glycerate:NADP+ oxidoreductase (rxn01281_c), EC 1.1.1.60
   NADP + Glycerate <=> NADPH + H+ + Tartronate semialdehyde  (cytosol)
   Genes: 1582__SBML_DOTeSBML_DOT__peg_._91 or 1582__SBML_DOTeSBML_DOT__peg_._91

3. glycine synthase (rxn00908_c), EC 1.4.4.2, 1.8.1.4, 2.1.2.10
   NAD + Glycine + Tetrahydrofolate <=> NADH + CO2 + NH3 + 5-10-Methylenetetrahydrofolate  (cytosol)
   Genes: 1582__SBML_DOTeSBML_DOT__peg_._857

4. 4-hydroxy-2-oxoglutarate glyoxylate-lyase (pyruvate-forming) (rxn00328_c), EC 4.1.3.16, 4.1.3.42
   4-Hydroxy-2-oxoglutarate <=> Pyruvate + Glyoxalate  (cytosol)
   Genes: ((1582__SBML_DOTeSBML_DOT__peg_._1472 or 1582__SBML_DOTeSBML_DOT__peg_._1487 or 1582__SBML_DOTeSBML_DOT__peg_._1951) and (1582__SBML_DOTeSBML_DOT__peg_._1487 or 1582__SBML_DOTeSBML_DOT__peg_._1951)) or (1582__SBML_DOTeSBML_DOT__peg_._1487 or 1582__SBML_DOTeSBML_DOT__peg_._1951)

5. Glycolate:NADP+ oxidoreductase (rxn00324_c), EC 1.1.1.26, 1.1.1.79
   NADP + Glycolate <=> NADPH + Glyoxalate + H+  (cytosol)
   Genes: 1582__SBML_DOTeSBML_DOT__peg_._1315 and 1582__SBML_DOTeSBML_DOT__peg_._1315

6. Glycolate:NAD+ oxidoreductase (rxn00512_c), EC 1.1.1.26, 1.1.1.29, 1.1.99.14
   NAD + Glycolate <=> NADH + Glyoxalate + H+  (cytosol)
   Genes: (1582__SBML_DOTeSBML_DOT__peg_._1315 and 1582__SBML_DOTeSBML_DOT__peg_._1315) or 1582__SBML_DOTeSBML_DOT__peg_._1315

7. 2-Phosphoglycolate phosphohydrolase (rxn00980_c), EC 3.1.3.18
   H2O + 2-Phosphoglycolate => Phosphate + Glycolate  (cytosol)
   Genes: 1582__SBML_DOTeSBML_DOT__peg_._2796

Genes: 1582__SBML_DOTeSBML_DOT__peg_._91, 1582__SBML_DOTeSBML_DOT__peg_._1315, 1582__SBML_DOTeSBML_DOT__peg_._857, 1582__SBML_DOTeSBML_DOT__peg_._1472, 1582__SBML_DOTeSBML_DOT__peg_._1487, 1582__SBML_DOTeSBML_DOT__peg_._1951, 1582__SBML_DOTeSBML_DOT__peg_._2796